One subsystem of Path2Models BMID000000141920, a genome-scale metabolic model of Salmonella typhimurium (strain 14028s / SGSC 2262): 32 reactions and 60 genes.
The model assigns no subsystems; reactions are grouped by the KEGG pathway of their KEGG reaction, so a group may be only a fragment of its pathway. Arrows are two-way because the pipeline did not curate directions.

- ATP + L-aspartate(1-) ⇌ 4-phosphonato-L-aspartic acid(2-) + ADP in the intracellular. ATP:L-aspartate 4-phosphotransferase (EC 2.7.2.4), encoded by STM14_0002 or STM14_4929 or STM14_5074 or MetaCyc_GH9O_1_MONOMER or MetaCyc_GH9O_5072_MONOMER or MetaCyc_GH9O_5187_MONOMER. KEGG R00480.
- H(+) + 4-phosphonato-L-aspartic acid(2-) + NADPH ⇌ L-aspartate 4-semialdehyde + NADP(+) + phosphate in the intracellular. L-Aspartate-4-semialdehyde:NADP+ oxidoreductase (phosphorylating) (EC 1.2.1.11), encoded by STM14_4260 or MetaCyc_GH9O_4384_MONOMER. KEGG R02291.
- H(+) + NADH(2-) + L-aspartate 4-semialdehyde ⇌ L-homoserine zwitterion + NAD(+) in the intracellular. L-Homoserine:NAD+ oxidoreductase (EC 1.1.1.3), encoded by STM14_0002 or STM14_4929. KEGG R01773.
- H(+) + O-phosphonato-L-homoserine(2-) + ADP ⇌ ATP + L-homoserine zwitterion in the intracellular. ATP:L-homoserine O-phosphotransferase (EC 2.7.1.39), encoded by STM14_0003 or MetaCyc_GH9O_2_MONOMER. KEGG R01771.
- H(+) + L-aspartate 4-semialdehyde + NADPH ⇌ L-homoserine zwitterion + NADP(+) in the intracellular. L-homoserine:NADP+ oxidoreductase (EC 1.1.1.3), encoded by STM14_0002 or STM14_4929 or MetaCyc_GH9O_1_MONOMER or MetaCyc_GH9O_5072_MONOMER. KEGG R01775.
- H(+) + 3-hydroxypyruvate + NADPH ⇌ D-glycerate + NADP(+) in the intracellular. D-Glycerate:NADP+ 2-oxidoreductase (EC 1.1.1.79, 1.1.1.81, 1.1.1.92), encoded by STM14_1299. KEGG R01392.
- H(+) + 3-phospho-D-glycerate + ADP ⇌ D-glycerate + ATP in the intracellular. ATP:(R)-glycerate 3-phosphotransferase (EC 2.7.1.31), encoded by STM14_0615 or STM14_3567 or STM14_3929 or MetaCyc_GH9O_3032_MONOMER. KEGG R01514.
- H(+) + NADH(2-) + 3-hydroxypyruvate ⇌ D-glycerate + NAD(+) in the intracellular. D-Glycerate:NAD+ 2-oxidoreductase (EC 1.1.1.26, 1.1.1.29, 1.1.1.79, 1.1.1.81), encoded by STM14_1299. KEGG R01388.
- H(+) + 2-phospho-D-glycerate + ADP ⇌ D-glycerate + ATP in the intracellular. ATP:(R)-glycerate 2-phosphotransferase (EC 2.7.1.165, 2.7.1.31), encoded by MetaCyc_GH9O_4043_MONOMER. KEGG R08572.
- H(+) + NADH(2-) + 3-phospho-hydroxypyruvate ⇌ 3-phospho-D-glycerate + NAD(+) in the intracellular. 3-Phospho-D-glycerate:NAD+ 2-oxidoreductase (EC 1.1.1.95), encoded by STM14_3699 or MetaCyc_GH9O_3806_MONOMER. KEGG R01513.
- 3-phospho-D-glycerate ⇌ 2-phospho-D-glycerate in the intracellular. 2-Phospho-D-glycerate 2,3-phosphomutase (EC 5.4.2.1, 5.4.2.4), encoded by STM14_0896 or STM14_4464 or STM14_5506 or MetaCyc_GH9O_2747_MONOMER or MetaCyc_GH9O_4590_MONOMER or MetaCyc_GH9O_5752_MONOMER. KEGG R01518.
- 2 H(+) + NADH(2-) + L-2-amino-3-oxobutanoate ⇌ L-threonine zwitterion + NAD(+) in the intracellular. L-threonine:NAD+ oxidoreductase (EC 1.1.1.103), encoded by STM14_4469 or MetaCyc_GH9O_4594_MONOMER. KEGG R01465.
- H(+) + NADH(2-) + lipoylprotein ⇌ dihydrolipoylprotein + NAD(+) in the intracellular. dihydrolipoylprotein:NAD+ oxidoreductase (EC 1.8.1.4), encoded by STM14_0185. KEGG R03815.
- NH4(+) + dihydrolipoylprotein + (6R)-5,10-methylenetetrahydrofolate ⇌ (6S)-5,6,7,8-tetrahydrofolate + S(8)-aminomethyldihydrolipoylprotein in the intracellular. S-aminomethyldihydrolipoylprotein:(6S)-tetrahydrofolate aminomethyltransferase (ammonia-forming) (EC 2.1.2.10), encoded by STM14_3689 or STM14_3133. KEGG R04125.
- CO(2) + S(8)-aminomethyldihydrolipoylprotein ⇌ glycine + lipoylprotein in the intracellular. glycine:lipoylprotein oxidoreductase (decarboxylating and acceptor-aminomethylating) (EC 1.4.4.2), encoded by STM14_3687. KEGG R03425.
- glycine + acetaldehyde ⇌ L-allothreonine zwitterion in the intracellular. L-Allothreonine acetaldehyde-lyase (EC 4.1.2.48, 4.1.2.49, 4.1.2.5), encoded by STM14_1049. KEGG R06171.
- (6R)-5,10-methylenetetrahydrofolate + H2O + glycine ⇌ L-serine + (6S)-5,6,7,8-tetrahydrofolate in the intracellular. 5,10-Methylenetetrahydrofolate:glycine hydroxymethyltransferase (EC 2.1.2.1), encoded by STM14_3133 or STM14_3689 or MetaCyc_GH9O_373_MONOMER or MetaCyc_GH9O_2587_MONOMER. KEGG R00945.
- H2O + O-phospho-L-serine ⇌ L-serine + phosphate in the intracellular. O-phospho-L-serine phosphohydrolase (EC 3.1.3.2, 3.1.3.26, 3.1.3.3, 3.1.3.8), encoded by STM14_5499 or MetaCyc_GH9O_5745_MONOMER. KEGG R00582.
- NH4(+) + pyruvate ⇌ L-serine in the intracellular. L-serine ammonia-lyase (EC 4.2.1.13, 4.3.1.15, 4.3.1.17, 4.3.1.19), encoded by STM14_2208 or STM14_2709 or STM14_3582 or STM14_3922 or STM14_3926 or STM14_4702. KEGG R00220.
- H(+) + CMP + 3-sn-phosphatidyl-L-serine ⇌ a CDP-diacylglycerol + L-serine in the intracellular. CDP-diacylglycerol:L-serine 3-phosphatidyltransferase (EC 2.7.8.8), encoded by STM14_3250 or MetaCyc_GH9O_322_MONOMER. KEGG R01800.
- H2O + D-glyceraldehyde 3-phosphate + L-tryptophan zwitterion ⇌ L-serine + (1S,2R)-1-C-(indol-3-yl)glycerol 3-phosphate(2-) in the intracellular. L-serine hydro-lyase [adding 1-C-(indol-3-yl)glycerol 3-phosphate; L-tryptophan and glyceraldehyde-3-phosphate-forming] (EC 4.2.1.20), encoded by STM14_2089 or STM14_2090 or MetaCyc_GH9O_1516_MONOMER. KEGG R02722.
- L-serine + glyoxylate ⇌ glycine + 3-hydroxypyruvate in the intracellular. L-Serine:glyoxylate aminotransferase (EC 2.6.1.45), encoded by STM14_3133. KEGG R00588.
- glycine + acetaldehyde ⇌ L-threonine zwitterion in the intracellular. L-threonine acetaldehyde-lyase (glycine-forming) (EC 4.1.2.48, 4.1.2.5), encoded by STM14_1049 or MetaCyc_GH9O_2587_MONOMER. KEGG R00751.
- NH4(+) + 2-oxobutanoate ⇌ L-threonine zwitterion in the intracellular. L-threonine ammonia-lyase (2-oxobutanoate-forming) (EC 4.3.1.19), encoded by STM14_3926 or STM14_4702 or MetaCyc_GH9O_4037_MONOMER or MetaCyc_GH9O_4840_MONOMER. KEGG R00996.
- O-phosphonato-L-homoserine(2-) + H2O ⇌ L-threonine zwitterion + phosphate in the intracellular. O-phospho-L-homoserine phosphate-lyase (adding water;L-threonine-forming) (EC 4.2.3.1, 4.2.99.2), encoded by STM14_0004 or MetaCyc_GH9O_3_MONOMER. KEGG R01466.
- H(+) + CoA + L-2-amino-3-oxobutanoate ⇌ acetyl-CoA(4-) + glycine in the intracellular. Acetyl-CoA:glycine C-acetyltransferase (EC 2.3.1.29, 2.3.1.37), encoded by STM14_4470 or MetaCyc_GH9O_4595_MONOMER. KEGG R00371.
- H2O + L-cystathionine dizwitterion ⇌ homocysteine zwitterion + L-serine in the intracellular. L-serine hydro-lyase (adding homocysteine; L-cystathionine-forming) (EC 4.2.1.22), encoded by MetaCyc_GH9O_512_MONOMER or MetaCyc_GH9O_524_MONOMER. KEGG R01290.
- homocysteine zwitterion + betaine ⇌ N,N-dimethylglycine zwitterion + L-methionine zwitterion in the intracellular. Trimethylaminoacetate:L-homosysteine S-methyltransferase (EC 2.1.1.5), encoded by STM14_4769 or STM14_5035. KEGG R02821.
- 2-oxoglutarate + O-phospho-L-serine ⇌ 3-phospho-hydroxypyruvate + L-glutamate in the intracellular. 3-Phosphoserine:2-oxoglutarate aminotransferase (EC 2.6.1.52), encoded by STM14_1105 or MetaCyc_GH9O_2536_MONOMER. KEGG R04173.
- H2O + L-cystathionine dizwitterion ⇌ NH4(+) + 2-oxobutanoate + L-cysteine zwitterion in the intracellular. L-cystathionine cysteine-lyase (deaminating; 2-oxobutanoate-forming) (EC 4.4.1.1), encoded by MetaCyc_GH9O_524_MONOMER. KEGG R01001.
- NH4(+) + pyruvate ⇌ D-serine zwitterion in the intracellular. D-serine ammonia-lyase (EC 4.3.1.18), encoded by STM14_4591 or MetaCyc_GH9O_4720_MONOMER. KEGG R00221.
- NH4(+) + hydrogen peroxide + methylglyoxal ⇌ ammonioacetone + H2O + dioxygen in the intracellular. aminoacetone:oxygen oxidoreductase(deaminating) (EC 1.4.3.21, 1.4.3.4), no gene assigned. KEGG R02529.

Subsystem: Glycine, serine and threonine metabolism